One subsystem of 2702.517 (emmamglass/bacterialvaginosis_interactions), a genome-scale metabolic model of Gardnerella vaginalis: 3 reactions and 4 genes.
The model file names no subsystems; reactions are grouped by the subsystem or pathway that their identifiers have in BiGG, VMH, KEGG or MetaCyc, so a group may be only a fragment of its pathway.
The model names genes by KEGG entries, such as gva:HMPREF0424_0584. These are probably homologs, not this organism's own genes.

1. Malate Dehydrogenase (Nad), EC 1.1.1.299, 1.1.1.37
   L-Malate + NAD ⇌ Oxaloacetate + NADH + H+  (cytosol)
   Genes: gva:HMPREF0424_0584

2. Complex_II, EC 1.3.5.1
   Succinate + Q ⇌ QH2 + Fumarate  (cytosol)
   Genes: gva:HMPREF0424_0636 or gva:HMPREF0424_0867

3. Fumarate Hydratase, EC 4.2.1.2
   L-Malate ⇌ H2O + Fumarate  (cytosol)
   Genes: ccv:CCV52592_0433

Genes: gva:HMPREF0424_0584, gva:HMPREF0424_0636, gva:HMPREF0424_0867, ccv:CCV52592_0433

Subsystem: Citrate cycle (TCA cycle)